Purine Metabolism in an organism or community that the file does not name
Subsystem of MD2 (SystemsBioinformatics/pub-data), a genome-scale metabolic model of an organism or community that the file does not name. It holds 4 reactions and 4 genes.

- 5-Amino-1-(5-Phospho-D-ribosyl)imidazole-4-carboxamide + Diphosphate <-> C04051 + 5-Phospho-alpha-D-ribose 1-diphosphate in the cytosol. Adenine phosphoribosyltransferase (EC 2.4.2.7), encoded by BP0264.
- Adenine + 5-Phospho-alpha-D-ribose 1-diphosphate -> AMP + Diphosphate in the cytosol. Adenine phosphoribosyltransferase (EC 2.4.2.7, 2.4.2.8), encoded by BP0264.
- 5-amino-1-(5-phospho-D-ribosyl)imidazole + CO2 <-> 5-amino-1-(5-phospho-D-ribosyl)imidazole-4-carboxylate + H+ in the cytosol. Phosphoribosylaminoimidazole carboxylase (EC 4.1.1.21), encoded by BP1527 and BP1526.
- 2 H2O + O2 + Urate C5H4N4O3 -> Allantoin + CO2 + Hydrogen peroxide in the cytosol. Uricase (EC 1.7.3.3), encoded by BP1954.